One subsystem of AGORA2 Lactobacillus animalis KCTC 3501, a genome-scale metabolic model of Lactobacillus animalis KCTC 3501, version 2.01: 12 reactions and 11 genes.
Reactions are grouped by the subsystem they have in other AGORA2 strains.

reaction | equation | compartment | EC | gene rule | PMID
Fucokinase | ATP + L-fucose => ADP + L-Fucose 1-phosphate + H+ | cytoplasm | 2.7.1.52 | g.3735.peg.121 | -
Alpha-galactosidase (EC 3.2.1.22) | H2O + mannotriose (beta-1,4) <=> D-Galactose + Melibiose | cytoplasm | 3.2.1.22 | g.3735.peg.1483 | -
Phosphomannomutase | D-Mannose 1-phosphate <=> D-Mannose 6-phosphate | cytoplasm | 5.4.2.8 | g.3735.peg.707 | -
Mannose-6-Phosphate Isomerase | D-Mannose 6-phosphate <=> D-Fructose 6-phosphate | cytoplasm | 5.3.1.8 | g.3735.peg.1561 | -
D-Fructose-6-phosphate D-erythrose-4-phosphate-lyase | D-Fructose 6-phosphate + phosphate => Acetyl phosphate + D-Erythrose 4-phosphate + H2O | cytoplasm | 4.1.2.22 | g.3735.peg.1187 | -
UTP:D-Fructose-6-Phosphate 1-Phosphotransferase | D-Fructose 6-phosphate + UTP => D-Fructose 1,6-bisphosphate + H+ + UDP | cytoplasm | - | g.3735.peg.925 or g.3735.peg.665 | -
Rhamnulose-1-phosphate aldolase | L-Rhamnulose 1-phosphate <=> Dihydroxyacetone phosphate + (S)-lactaldehyde | cytoplasm | 4.1.2.19 | g.3735.peg.1187 | -
D-Fructose 1-Phosphate D-Glyceraldehyde-3-Phosphate-Lyase | D-Fructose 1-phosphate <=> Dihydroxyacetone phosphate + D-Glyceraldehyde | cytoplasm | 4.1.2.13 | g.3735.peg.1410 | -
Triokinase | ATP + D-Glyceraldehyde => ADP + Glyceraldehyde 3-phosphate + H+ | cytoplasm | 2.7.1.28 | g.3735.peg.257 | -
xylose isomerase | D-glucose <=> D-Fructose | cytoplasm | 5.3.1.5 | g.3735.peg.1119 | -
Hexokinase (D-Fructose:ATP) | ATP + D-Fructose => ADP + D-Fructose 6-phosphate + H+ | cytoplasm | 2.7.1.1, 2.7.1.4 | - | -
Ketohexokinase | ATP + D-Fructose => ADP + D-Fructose 1-phosphate + H+ | cytoplasm | 2.7.1.3 | g.3735.peg.1624 | -

Genes: g.3735.peg.1187, g.3735.peg.1410, g.3735.peg.121, g.3735.peg.1624, g.3735.peg.1561, g.3735.peg.1483, g.3735.peg.707, g.3735.peg.257, g.3735.peg.1119, g.3735.peg.925, g.3735.peg.665

Subsystem: Fructose and mannose metabolism